One subsystem of SRR9205695.asm1 (Gibbons-Lab/2021_microbiome_course_data), a genome-scale metabolic model of an organism or community that the file does not name: 29 reactions and 36 genes.
The model file names no subsystems; reactions are grouped by the subsystem or pathway that their identifiers have in BiGG, VMH, KEGG or MetaCyc, so a group may be only a fragment of its pathway.

1. Alcohol dehydrogenase (ethanol, NADP), EC 1.1.1.1, 1.1.1.184, 1.1.1.2, 1.1.1.21, 1.1.1.71
   Ethanol + NADP+ ⇌ Acetaldehyde + H+ + NADPH  (cytosol)
   Genes: k141_4_87

2. Enolase, EC 4.2.1.11
   D-Glycerate 2-phosphate ⇌ H2O + Phosphoenolpyruvate  (cytosol)
   Genes: k141_39_382

3. Pyruvate kinase, EC 2.7.1.40
   ADP + H+ + Phosphoenolpyruvate → ATP + Pyruvate  (cytosol)
   Genes: k141_15_8 or k141_16_57

4. L-lactate dehydrogenase, EC 1.1.1.27
   L-Lactate + NAD+ ⇌ H+ + NADH + Pyruvate  (cytosol)
   Genes: k141_39_403

5. Pyruvate dehydrogenase, EC 1.2.1.51, 1.2.4.1, 1.8.1.4, 2.3.1.12
   CoA + NAD+ + Pyruvate → Acetyl-CoA + CO2 + NADH  (cytosol)
   Genes: k141_37_171 or k141_9_1

6. Pyruvate-ferredoxin oxidoreductase, EC 1.2.7.1, 1.2.7.11
   CoA + 2 Oxidized ferredoxin + Pyruvate → Acetyl-CoA + CO2 + 2 Reduced ferredoxin + H+  (cytosol)
   Genes: k141_16_28 or (k141_16_28 and k141_37_153 and k141_37_154 and k141_37_155)

7. Phosphoenolpyruvate synthase, EC 2.7.9.2
   ATP + H2O + Pyruvate → AMP + 2 H+ + Phosphoenolpyruvate + Phosphate  (cytosol)
   Genes: k141_52_62

8. Glucose-1-phosphatase, EC 3.1.3.10
   D-Glucose 1-phosphate + H2O → D-Glucose + Phosphate  (cytosol)
   Genes: k141_27_20

9. Aldose 1-epimerase (glucose)
   D-Glucose (glc__bD_c) ⇌ D-Glucose (glc__D_c)  (cytosol)
   Genes: k141_33_22

10. Hexokinase (D-glucose:ATP), EC 2.7.1.1, 2.7.1.2
   ATP + D-Glucose → ADP + D-Glucose 6-phosphate + H+  (cytosol)
   Genes: k141_39_118 or k141_61_3

11. Glucose-6-phosphate phosphatase, EC 3.1.3.58, 3.1.3.9
   D-Glucose 6-phosphate + H2O → D-Glucose + Phosphate  (cytosol)
   Genes: k141_27_20

12. Glucose-6-phosphate isomerase, EC 5.3.1.9
   D-Glucose 6-phosphate ⇌ D-Fructose 6-phosphate  (cytosol)
   Genes: k141_4_221

13. Fructose 6-phosphate aldolase, EC 4.1.2
   D-Fructose 6-phosphate ⇌ Dihydroxyacetone + Glyceraldehyde 3-phosphate  (cytosol)
   Genes: k141_40_1

14. Fructose-bisphosphate aldolase, EC 4.1.2.13
   D-Fructose 1,6-bisphosphate ⇌ Dihydroxyacetone phosphate + Glyceraldehyde 3-phosphate  (cytosol)
   Genes: k141_37_117 or k141_39_294

15. Triose-phosphate isomerase, EC 5.3.1.1
   Dihydroxyacetone phosphate ⇌ Glyceraldehyde 3-phosphate  (cytosol)
   Genes: k141_44_112 or k141_62_96

16. Glyceraldehyde-3-phosphate dehydrogenase, EC 1.2.1.12, 1.2.1.59
   Glyceraldehyde 3-phosphate + NAD+ + Phosphate ⇌ 3-Phospho-D-glyceroyl phosphate + H+ + NADH  (cytosol)
   Genes: k141_39_494

17. Phosphoglycerate kinase, EC 2.7.2.3
   3-Phospho-D-glycerate + ATP ⇌ 3-Phospho-D-glyceroyl phosphate + ADP  (cytosol)
   Genes: k141_44_112

18. Glucose 6 phosphate isomerase, EC 5.3.1.9
   Beta D glucose 6 phosphate ⇌ D-Fructose 6-phosphate  (cytosol)
   Genes: k141_4_221

19. Phosphofructokinase, EC 2.7.1.11
   ATP + D-Fructose 6-phosphate → ADP + D-Fructose 1,6-bisphosphate + H+  (cytosol)
   Genes: k141_26_125 or k141_4_118 or (k141_26_125 and k141_4_118)

20. Fructose-bisphosphatase, EC 3.1.3.11
   D-Fructose 1,6-bisphosphate + H2O → D-Fructose 6-phosphate + Phosphate  (cytosol)
   Genes: k141_16_34

21. Glucose-6-phosphateisomerase,glycosome
   Alpha-D-glucose 6 phosphate ⇌ D-Fructose 6-phosphate  (cytosol)
   Genes: k141_4_221

22. Phosphofructokinase (ppi-dependent, EC 2.7.1.90
   D-Fructose 1,6-bisphosphate + H+ + Phosphate → D-Fructose 6-phosphate + Diphosphate  (cytosol)
   Genes: k141_26_125

23. Glucose-1-phosphatase, EC 3.1.3.10
   D-Glucose 1-phosphate + H2O → D-Glucose + Phosphate  (periplasm)
   Genes: k141_45_44

24. Glycine-cleavage complex, EC 1.8.1.4
   Dihydrolipolprotein H2S2X + NAD+ → H+ + Lipoylprotein S2X + NADH  (cytosol)
   Genes: k141_37_171 or k141_9_1 or (k141_37_171 and k141_9_1) or (k141_37_171 and k141_39_343 and k141_39_404)

25. Phosphoenolpyruvate carboxykinase (GTP), EC 4.1.1.32
   GTP + Oxaloacetate → CO2 + GDP + Phosphoenolpyruvate  (cytosol)
   Genes: k141_39_154

26. Phosphoglucomutase, EC 5.4.2.2, 5.4.2.5
   D-Glucose 1-phosphate ⇌ Alpha-D-glucose 6 phosphate  (cytosol)
   Genes: k141_37_187

27. Phosphoglycerate mutase, EC 5.4.2.1, 5.4.2.11, 5.4.2.12
   D-Glycerate 2-phosphate ⇌ 3-Phospho-D-glycerate  (cytosol)
   Genes: k141_27_61 or k141_37_115

28. 1,4-alpha-glucan branching enzyme (glycogen -> bglycogen), EC 2.4.1.18
   Glycogen C6H10O5 → Branching glycogen  (cytosol)
   Genes: k141_26_23 or k141_9_26

29. Glycogen debranching enzyme (bglycogen -> glycogen), EC 2.4.1.18
   Branching glycogen → Glycogen C6H10O5  (cytosol)
   Genes: k141_62_68

Subsystem: Glycolysis / Gluconeogenesis